GCF_964063155.1_Pediococcus_parvulus_IOEB-9646_protein_gapfilled_noO2_appliedMedium (Shinzen31/content): Lysine biosynthesis
Organism: an organism or community that the file does not name
12 reactions and 9 genes.
The model file names no subsystems; reactions are grouped by the subsystem or pathway that their identifiers have in BiGG, VMH, KEGG or MetaCyc, so a group may be only a fragment of its pathway.

reaction | equation | compartment | EC | gene rule | PMID
N6-Acetyl-LL-2,6-diaminoheptanedioate amidohydrolase | N-acetyl-LL-2,6-diaminopimelate + H2O <=> Acetate + LL-2,6-Diaminopimelate | cytosol | 3.5.1.47 | WP_260274659.1 | -
N-Succinyl-LL-2,6-diaminoheptanedioate amidohydrolase | N-Succinyl-L-2,6-diaminopimelate + H2O <=> Succinate + LL-2,6-Diaminopimelate | cytosol | 3.5.1.18 | WP_367365682.1 | -
LL-2,6-Diaminoheptanedioate 2-epimerase | LL-2,6-Diaminopimelate <=> meso-2,6-Diaminopimelate | cytosol | 5.1.1.7 | WP_068806115.1 | -
UDP-N-acetylmuramoyl-L-alanyl-D-glutamate:(L)-meso-2,6-diaminoheptanedioate gamma-ligase (ADP-forming) | meso-2,6-Diaminopimelate + ATP + UDP-N-acetylmuramoyl-L-alanyl-D-glutamate => ADP + Phosphate + H+ + UDP-N-acetylmuramoyl-L-alanyl-D-gamma-glutamyl-meso-2-6-diaminopimelate | cytosol | 6.3.2.13 | WP_367365643.1 | -
UDP-N-acetylmuramoyl-L-alanyl-D-glutamyl-meso-2,6-diaminoheptanedioate:D-alanyl-D-alanine ligase(ADP-forming) | UDP-N-acetylmuramoyl-L-alanyl-D-gamma-glutamyl-meso-2-6-diaminopimelate + ATP + Ala-Ala => ADP + Phosphate + H+ + UDP-N-acetylmuramoyl-L-alanyl-D-glutamyl-6-carboxy-L-lysyl-D-alanyl- D-alanine | cytosol | 6.3.2.10, 6.3.2.15 | WP_057783582.1 | -
meso-2,6-diaminoheptanedioate carboxy-lyase (L-lysine-forming) | H+ + meso-2,6-Diaminopimelate => CO2 + L-Lysine | cytosol | 4.1.1.20 | WP_057782834.1 | -
rxn03012 | L-2-Amino-6-oxopimelate => tetrahydrodipicolinate + H2O + H+ | cytosol | 3.5.99.- | - | -
2,3,4,5-tetrahydrodipicolinate:NAD+ 4-oxidoreductase | H2O + NAD + tetrahydrodipicolinate <=> (2S,4S)-4-Hydroxy-2,3,4,5-tetrahydrodipicolinate + NADH + H+ | cytosol | 1.17.1.8 | WP_057782840.1 | -
2,3,4,5-tetrahydrodipicolinate:NADP+ 4-oxidoreductase | H2O + NADP + tetrahydrodipicolinate <=> NADPH + H+ + (2S,4S)-4-Hydroxy-2,3,4,5-tetrahydrodipicolinate | cytosol | - | WP_057782840.1 | -
L-aspartate-4-semialdehyde hydro-lyase [adding pyruvate and cyclizing; (2S,4S)-4-hydroxy-2,3,4,5-tetrahydrodipicolinate-forming] | L-Aspartate4-semialdehyde + Pyruvate <=> H2O + H+ + (2S,4S)-4-Hydroxy-2,3,4,5-tetrahydrodipicolinate | cytosol | 4.3.3.7 | WP_367366134.1 | -
Acetyl-CoA:L-2,3,4,5-tetrahydrodipicolinate N2-acetyltransferase | H2O + Acetyl-CoA + tetrahydrodipicolinate => L-2-Acetamido-6-oxopimelate + CoA | cytosol | 2.3.1.89 | WP_367366024.1 | -
2,3,4,5-Tetrahydrodipicolinate:NADP+ oxidoreductase | NADP + tetrahydrodipicolinate <=> Dihydrodipicolinate + NADPH + H+ | cytosol | 1.3.1.26 | WP_057782840.1 | -